A KEGG organism pathway
Organism: Devosia polycyclovorans (Prokaryotes > Bacteria > Alphaproteobacteria > Devosia)
The steps and any description are KEGG's general ones. This genome's genes are matched to them by orthology.

Reaction sequence 1:
Step 1: Uroporphyrinogen III => Precorrin 2. 2 S-Adenosyl-L-methionine + Uroporphyrinogen III <=> 2 S-Adenosyl-L-homocysteine + Precorrin 2 (R03194, EC 2.1.1.107). Catalysed by uroporphyrin-III C-methyltransferase / precorrin-2 dehydrogenase / sirohydrochlorin ferrochelatase: cysG (ACE4RL_09645), cysG (ACE4RL_15605); uroporphyrin-III C-methyltransferase: cobA (ACE4RL_16735).
Step 2: Precorrin 2 => Precorrin 3A. S-Adenosyl-L-methionine + Precorrin 2 <=> S-Adenosyl-L-homocysteine + Precorrin 3A + H+ (R03948, EC 2.1.1.130). Catalysed by precorrin-2/cobalt-factor-2 C20-methyltransferase: ACE4RL_15880.
Step 3: Precorrin 3A => Precorrin 3B. Precorrin 3A + Oxygen + NADH + H+ <=> Precorrin 3B + NAD+ + H2O (R05217, EC 1.14.13.83). Catalysed by precorrin-3B synthase: ACE4RL_15870.
Step 4: Precorrin 3B => Precorrin 4. S-Adenosyl-L-methionine + Precorrin 3B <=> S-Adenosyl-L-homocysteine + Precorrin 4 (R05180, EC 2.1.1.131). Catalysed by precorrin-3B C17-methyltransferase / cobalt-factor III methyltransferase: ACE4RL_15885.
Step 5: Precorrin 4 => Precorrin 5. S-Adenosyl-L-methionine + Precorrin 4 <=> S-Adenosyl-L-homocysteine + Precorrin 5 (R05181, EC 2.1.1.133). Catalysed by precorrin-4/cobalt-precorrin-4 C11-methyltransferase: cobM (ACE4RL_15895).
Step 6: Precorrin 5 => Precorrin 6X. Precorrin 6X + Acetate + S-Adenosyl-L-homocysteine <=> Precorrin 5 + S-Adenosyl-L-methionine + H2O (R05219, EC 2.1.1.152). Catalysed by precorrin-6A synthase: cobF (ACE4RL_15865).
Step 7: Precorrin 6X => Precorrin 6Y. Precorrin 6Y + NADP+ <=> Precorrin 6X + NADPH + H+ (R05150, EC 1.3.1.54). Catalysed by precorrin-6A/cobalt-precorrin-6A reductase: ACE4RL_16740.
Step 8: Precorrin 6Y => Precorrin 8X. 2 S-Adenosyl-L-methionine + Precorrin 6Y <=> 2 S-Adenosyl-L-homocysteine + Precorrin 8X + CO2 (R05149, EC 2.1.1.132). Catalysed by precorrin-6B C5,15-methyltransferase / cobalt-precorrin-6B C5,C15-methyltransferase: cbiE (ACE4RL_15890).
Step 9: Precorrin 8X <=> Hydrogenobyrinate (R05177, EC 5.4.99.61). Catalysed by precorrin-8X/cobalt-precorrin-8 methylmutase: ACE4RL_15875.
Step 10: Hydrogenobyrinate => Hydrogenobyrinate a,c diamide. Hydrogenobyrinate + 2 L-Glutamine + 2 ATP + 2 H2O <=> Hydrogenobyrinate a,c diamide + 2 Orthophosphate + 2 L-Glutamate + 2 ADP (R05224, EC 6.3.5.9). Catalysed by cobyrinic acid a,c-diamide synthase: ACE4RL_16730.
Step 11: Hydrogenobyrinate a,c diamide => Cob(II)yrinate a,c diamide. Hydrogenobyrinate a,c diamide + Cobalt ion + ATP + H2O <=> Cob(II)yrinate a,c diamide + Orthophosphate + ADP + H+ (R05227, EC 6.6.1.2). Catalysed by cobaltochelatase CobN: cobN (ACE4RL_16770); cobaltochelatase CobS: cobS (ACE4RL_04260); cobaltochelatase CobT: cobT (ACE4RL_04265).

Reaction sequence 2:
Step 1: UMP <=> UDP. ATP + UMP <=> ADP + UDP (R00158, EC 2.7.4.22). Catalysed by uridylate kinase: pyrH (ACE4RL_12430).
Step 2: UDP <=> UTP. ATP + UDP <=> ADP + UTP (R00156, EC 2.7.4.6). Catalysed by nucleoside-diphosphate kinase: ndk (ACE4RL_14130).
Step 3: UTP => CTP. ATP + UTP + Ammonia <=> ADP + Orthophosphate + CTP (R00571, EC 6.3.4.2). Catalysed by CTP synthase: ACE4RL_12295. Alternatively: ATP + UTP + L-Glutamine + H2O <=> ADP + Orthophosphate + CTP + L-Glutamate (R00573, EC 6.3.4.2). Catalysed by CTP synthase: ACE4RL_12295.
Step 4: CTP <=> CDP. ATP + CDP <=> ADP + CTP (R00570, EC 2.7.4.6). Catalysed by nucleoside-diphosphate kinase: ndk.

Reaction sequence 3:
Step 1: L-Aspartate => Iminoaspartate. L-Aspartate + Oxygen <=> Iminoaspartate + Hydrogen peroxide (R00481, EC 1.4.3.16). Catalysed by L-aspartate oxidase: ACE4RL_04990.
Step 2: Iminoaspartate => Quinolinate. Quinolinate + 2 H2O + Orthophosphate <=> Iminoaspartate + Glycerone phosphate (R04292, EC 2.5.1.72). Catalysed by quinolinate synthase: nadA (ACE4RL_04885).
Step 3: Quinolinate => Nicotinate D-ribonucleotide. Nicotinate D-ribonucleotide + Diphosphate + CO2 <=> Quinolinate + 5-Phospho-alpha-D-ribose 1-diphosphate (R03348, EC 2.4.2.19). Catalysed by nicotinate-nucleotide pyrophosphorylase (carboxylating): nadC (ACE4RL_14950).
Step 4: Nicotinate D-ribonucleotide => Deamino-NAD+. ATP + Nicotinate D-ribonucleotide <=> Diphosphate + Deamino-NAD+ (R03005, EC 2.7.7.18). Catalysed by nicotinate-nucleotide adenylyltransferase: ACE4RL_02990.
Step 5: Deamino-NAD+ => NAD+. ATP + Deamino-NAD+ + Ammonia <=> AMP + Diphosphate + NAD+ (R00189, EC 6.3.1.5). Catalysed by NAD+ synthase: ACE4RL_15045.

Reaction sequence 4:
Step 1: Pantothenate => D-4'-Phosphopantothenate. ATP + Pantothenate <=> ADP + D-4'-Phosphopantothenate (R03018, EC 2.7.1.33). Catalysed by type I pantothenate kinase: coaA (ACE4RL_02465).
Step 2: D-4'-Phosphopantothenate => (R)-4'-Phosphopantothenoyl-L-cysteine. CTP + D-4'-Phosphopantothenate + L-Cysteine <=> CMP + Diphosphate + (R)-4'-Phosphopantothenoyl-L-cysteine (R04231, EC 6.3.2.5). Catalysed by phosphopantothenoylcysteine decarboxylase / phosphopantothenate---cysteine ligase: coaBC (ACE4RL_03355).
Step 3: (R)-4'-Phosphopantothenoyl-L-cysteine => Pantetheine 4'-phosphate. (R)-4'-Phosphopantothenoyl-L-cysteine <=> Pantetheine 4'-phosphate + CO2 (R03269, EC 4.1.1.36). Catalysed by phosphopantothenoylcysteine decarboxylase / phosphopantothenate---cysteine ligase: coaBC.
Step 4: Pantetheine 4'-phosphate => Dephospho-CoA. ATP + Pantetheine 4'-phosphate <=> Diphosphate + Dephospho-CoA (R03035, EC 2.7.7.3). Catalysed by pantetheine-phosphate adenylyltransferase: coaD (ACE4RL_11455).
Step 5: Dephospho-CoA => CoA. ATP + Dephospho-CoA <=> ADP + CoA (R00130, EC 2.7.1.24). Catalysed by dephospho-CoA kinase: coaE (ACE4RL_02550).

Reaction sequence 5:
Step 1: GTP => (8S)-3',8-Cyclo-7,8-dihydroguanosine 5'-triphosphate. GTP + S-Adenosyl-L-methionine + Reduced acceptor <=> (8S)-3',8-Cyclo-7,8-dihydroguanosine 5'-triphosphate + 5'-Deoxyadenosine + L-Methionine + Acceptor (R09394, EC 4.1.99.22). Catalysed by GTP 3',8-cyclase: moaA (ACE4RL_15075).
Step 2: (8S)-3',8-Cyclo-7,8-dihydroguanosine 5'-triphosphate => Precursor Z. (8S)-3',8-Cyclo-7,8-dihydroguanosine 5'-triphosphate + H2O <=> Precursor Z + Diphosphate (R11372, EC 4.6.1.17). Catalysed by cyclic pyranopterin monophosphate synthase: moaC (ACE4RL_12335).
Step 3: Precursor Z => Molybdopterin. Precursor Z + 2 Thiocarboxy-[sulfur-carrier protein] <=> Molybdopterin + 2 Sulfur-carrier protein (R09395, EC 2.8.1.12). Catalysed by molybdopterin synthase catalytic subunit: ACE4RL_08120.
Step 4: Molybdopterin => Adenylated molybdopterin. ATP + Molybdopterin <=> Diphosphate + Adenylated molybdopterin (R09726, EC 2.7.7.75). Catalysed by molybdopterin adenylyltransferase: moaB (ACE4RL_16340).
Step 5: Adenylated molybdopterin => Molybdoenzyme molybdenum cofactor. Adenylated molybdopterin + Molybdate <=> Molybdoenzyme molybdenum cofactor + AMP + H2O (R09735, EC 2.10.1.1). Catalysed by molybdopterin molybdotransferase: glp (ACE4RL_12340).

Reaction sequence 6:
Step 1: IMP => N6-(1,2-Dicarboxyethyl)-AMP. GTP + IMP + L-Aspartate <=> GDP + Orthophosphate + N6-(1,2-Dicarboxyethyl)-AMP (R01135, EC 6.3.4.4). Catalysed by adenylosuccinate synthase: ACE4RL_05490.
Step 2: N6-(1,2-Dicarboxyethyl)-AMP => AMP. N6-(1,2-Dicarboxyethyl)-AMP <=> Fumarate + AMP (R01083, EC 4.3.2.2). Catalysed by adenylosuccinate lyase: purB (ACE4RL_10105).
Step 3: AMP => ADP. ATP + AMP <=> 2 ADP (R00127, EC 2.7.4.3). Catalysed by adenylate kinase: ACE4RL_11220.
Step 4: ADP => ATP. ATP + NDP <=> ADP + Nucleoside triphosphate (R00331, EC 2.7.4.6). Catalysed by nucleoside-diphosphate kinase: ndk.

Reaction sequence 7:
Step 1: Octanoyl-[acp] => [Lipoyl-carrier protein E2]-N6-octanoyl-L-lysine. Octanoyl-[acp] + Lipoyl-carrier protein E2 <=> [Lipoyl-carrier protein E2]-N6-octanoyl-L-lysine + Acyl-carrier protein (R12427, EC 2.3.1.181). Catalysed by lipoyl(octanoyl) transferase: lipB (ACE4RL_11350).
Step 2: [Lipoyl-carrier protein E2]-N6-octanoyl-L-lysine => Enzyme N6-(dihydrolipoyl)lysine. [Lipoyl-carrier protein E2]-N6-octanoyl-L-lysine + [Fe-S] cluster scaffold protein carrying a [4Fe-4S]2+ cluster + 2 S-Adenosyl-L-methionine + 2 Reduced [2Fe-2S] ferredoxin + 8 H+ <=> Enzyme N6-(dihydrolipoyl)lysine + [Fe-S] cluster scaffold protein + 2 Hydrogen sulfide + 4 Fe2+ + 2 L-Methionine + 2 5'-Deoxyadenosine + 2 Oxidized [2Fe-2S] ferredoxin (R12423, EC 2.8.1.8). Catalysed by lipoyl synthase: lipA (ACE4RL_12125).
Step 3: From the substrate of step 1: Octanoyl-[acp] => [Glycine cleavage system H]-N6-octanoyl-L-lysine. Octanoyl-[acp] + Glycine cleavage system H <=> [Glycine cleavage system H]-N6-octanoyl-L-lysine + Acyl-carrier protein (R12428, EC 2.3.1.181). Catalysed by lipoyl(octanoyl) transferase: lipB.
Step 4: [Glycine cleavage system H]-N6-octanoyl-L-lysine => Dihydrolipoylprotein. [Glycine cleavage system H]-N6-octanoyl-L-lysine + [Fe-S] cluster scaffold protein carrying a [4Fe-4S]2+ cluster + 2 S-Adenosyl-L-methionine + 2 Reduced [2Fe-2S] ferredoxin + 8 H+ <=> Dihydrolipoylprotein + [Fe-S] cluster scaffold protein + 2 Hydrogen sulfide + 4 Fe2+ + 2 L-Methionine + 2 5'-Deoxyadenosine + 2 Oxidized [2Fe-2S] ferredoxin (R12424, EC 2.8.1.8). Catalysed by lipoyl synthase: lipA.

Reaction sequence 8:
Step 1: L-Glutamate => gamma-L-Glutamyl-L-cysteine. ATP + L-Glutamate + L-Cysteine <=> ADP + Orthophosphate + gamma-L-Glutamyl-L-cysteine (R00894, EC 6.3.2.2). Catalysed by glutamate---cysteine ligase: ACE4RL_16610.
Step 2: gamma-L-Glutamyl-L-cysteine => Glutathione. ATP + gamma-L-Glutamyl-L-cysteine + Glycine <=> ADP + Orthophosphate + Glutathione (R00497, EC 6.3.2.3). Catalysed by glutathione synthase: gshB (ACE4RL_02340).

Reaction sequence 9 (genes listed for only part of it):
Step 1: Uroporphyrinogen III => Precorrin 2. Reaction R03194 (cysG, cobA), as in step 1 of reaction sequence 1.
Step 2: Precorrin 2 => Sirohydrochlorin. Precorrin 2 + NAD+ <=> Sirohydrochlorin + NADH + H+ (R03947, EC 1.3.1.76). Catalysed by uroporphyrin-III C-methyltransferase / precorrin-2 dehydrogenase / sirohydrochlorin ferrochelatase: cysG.
Step 3: Sirohydrochlorin => Cobalt-sirohydrochlorin. Reaction R05807. No gene is listed for this step.
Step 4: Cobalt-sirohydrochlorin => Cobalt-factor III. Cobalt-sirohydrochlorin + S-Adenosyl-L-methionine <=> Cobalt-factor III + S-Adenosyl-L-homocysteine (R05808, EC 2.1.1.151). Catalysed by precorrin-2/cobalt-factor-2 C20-methyltransferase: ACE4RL_15880.
Step 5: Cobalt-factor III => Cobalt-precorrin 4. S-Adenosyl-L-methionine + Cobalt-factor III + Reduced acceptor <=> S-Adenosyl-L-homocysteine + Cobalt-precorrin 4 + Acceptor (R11580, EC 2.1.1.272). Catalysed by precorrin-3B C17-methyltransferase / cobalt-factor III methyltransferase: ACE4RL_15885.
Step 6: Cobalt-precorrin 4 => Cobalt-precorrin 5A. Cobalt-precorrin 4 + S-Adenosyl-L-methionine <=> Cobalt-precorrin 5A + S-Adenosyl-L-homocysteine (R05810, EC 2.1.1.271). Catalysed by precorrin-4/cobalt-precorrin-4 C11-methyltransferase: cobM.
Step 7: Cobalt-precorrin 5A => Cobalt-precorrin 5B. Cobalt-precorrin 5A + H2O <=> Cobalt-precorrin 5B + Acetaldehyde (R07772, EC 3.7.1.12). Catalysed by cobalt-precorrin 5A hydrolase: ACE4RL_16745.
Step 8: Cobalt-precorrin 5B => Cobalt-precorrin 6. Reaction R07773. No gene is listed for this step.
Step 9: Cobalt-precorrin 6 => Cobalt-dihydro-precorrin 6. Cobalt-precorrin 6 + NADH + H+ <=> Cobalt-dihydro-precorrin 6 + NAD+ (R05812, EC 1.3.1.106). Catalysed by precorrin-6A/cobalt-precorrin-6A reductase: ACE4RL_16740.
Step 10: Cobalt-dihydro-precorrin 6 => Cobalt-precorrin 7. Cobalt-dihydro-precorrin 6 + S-Adenosyl-L-methionine <=> Cobalt-precorrin 7 + S-Adenosyl-L-homocysteine + CO2 (R07774, EC 2.1.1.196). Catalysed by precorrin-6B C5,15-methyltransferase / cobalt-precorrin-6B C5,C15-methyltransferase: cbiE.
Step 11: Cobalt-precorrin 7 => Cobalt-precorrin 8. Cobalt-precorrin 7 + S-Adenosyl-L-methionine <=> Cobalt-precorrin 8 + S-Adenosyl-L-homocysteine (R07775, EC 2.1.1.289). Catalysed by precorrin-6B C5,15-methyltransferase / cobalt-precorrin-6B C5,C15-methyltransferase: cbiE.
Step 12: Cobalt-precorrin 8 <=> Cobyrinate (R05814, EC 5.4.99.60). Catalysed by precorrin-8X/cobalt-precorrin-8 methylmutase: ACE4RL_15875.
Step 13: Cobyrinate => Cob(II)yrinate a,c diamide. Cobyrinate + 2 L-Glutamine + 2 ATP + 2 H2O <=> Cob(II)yrinate a,c diamide + 2 L-Glutamate + 2 ADP + 2 Orthophosphate (R05815, EC 6.3.5.11). Catalysed by cobyrinic acid a,c-diamide synthase: ACE4RL_16730.

Reaction sequence 10 (genes listed for only part of it):
Step 1: Cob(II)yrinate a,c diamide => Adenosyl cobyrinate a,c diamide. 2 ATP + 2 Cob(II)yrinate a,c diamide + [Reduced NADPH---hemoprotein reductase] <=> 2 Triphosphate + 2 Adenosyl cobyrinate a,c diamide + [Oxidized NADPH---hemoprotein reductase] (R12184, EC 2.5.1.17). Catalysed by cob(I)alamin adenosyltransferase: ACE4RL_03810; cob(I)alamin adenosyltransferase: cobO (ACE4RL_16760).
Step 2: Adenosyl cobyrinate a,c diamide => Adenosyl cobyrinate hexaamide. Adenosyl cobyrinate a,c diamide + 4 L-Glutamine + 4 ATP + 4 H2O <=> Adenosyl cobyrinate hexaamide + 4 L-Glutamate + 4 Orthophosphate + 4 ADP (R05225, EC 6.3.5.10). Catalysed by adenosylcobyric acid synthase: ACE4RL_16725.
Step 3: Adenosyl cobyrinate hexaamide => Adenosyl cobinamide. ATP + Adenosyl cobyrinate hexaamide + (R)-1-Aminopropan-2-ol <=> ADP + Orthophosphate + Adenosyl cobinamide (R07302, EC 6.3.1.10). Catalysed by adenosylcobinamide-phosphate synthase: cbiB (ACE4RL_16720).
Step 4: Adenosyl cobinamide => Adenosyl cobinamide phosphate. Adenosyl cobinamide + ATP <=> Adenosyl cobinamide phosphate + ADP (R05221, EC 2.7.1.156). Catalysed by adenosylcobinamide kinase / adenosylcobinamide-phosphate guanylyltransferase: cobU (ACE4RL_16715). Alternatively: Adenosyl cobinamide + GTP <=> Adenosyl cobinamide phosphate + GDP (R06558, EC 2.7.1.156). Catalysed by adenosylcobinamide kinase / adenosylcobinamide-phosphate guanylyltransferase: cobU.
* Alternative to steps 3-4: Adenosyl cobyrinate hexaamide => Adenosyl cobinamide phosphate. Adenosyl cobyrinate hexaamide + D-1-Aminopropan-2-ol O-phosphate + ATP <=> Adenosyl cobinamide phosphate + ADP + Orthophosphate (R06529, EC 6.3.1.10). Catalysed by adenosylcobinamide-phosphate synthase: cbiB.
Step 5: Adenosyl cobinamide phosphate => Adenosine-GDP-cobinamide. Adenosyl cobinamide phosphate + GTP <=> Adenosine-GDP-cobinamide + Diphosphate (R05222, EC 2.7.7.62). Catalysed by adenosylcobinamide kinase / adenosylcobinamide-phosphate guanylyltransferase: cobU.
Step 6: New starting compound: Dimethylbenzimidazole => N1-(5-Phospho-alpha-D-ribosyl)-5,6-dimethylbenzimidazole. Nicotinate D-ribonucleotide + Dimethylbenzimidazole <=> Nicotinate + N1-(5-Phospho-alpha-D-ribosyl)-5,6-dimethylbenzimidazole + H+ (R04148, EC 2.4.2.21). Catalysed by nicotinate-nucleotide--dimethylbenzimidazole phosphoribosyltransferase: cobT (ACE4RL_15105).
Step 7: N1-(5-Phospho-alpha-D-ribosyl)-5,6-dimethylbenzimidazole => alpha-Ribazole. Reaction R04594. No gene is listed for this step.
Step 8: Adenosine-GDP-cobinamide + alpha-Ribazole => Cobamide coenzyme. Cobamide coenzyme + GMP <=> Adenosine-GDP-cobinamide + alpha-Ribazole (R05223, EC 2.7.8.26). Catalysed by adenosylcobinamide-GDP ribazoletransferase: ACE4RL_15110.

Reaction sequence 11 (genes listed for only part of it):
Step 1: L-Glutamate => L-Glutamyl-tRNA(Glu). tRNA(Glu) + L-Glutamate + ATP <=> L-Glutamyl-tRNA(Glu) + Diphosphate + AMP (R05578, EC 6.1.1.17). Catalysed by glutamyl-tRNA synthetase: gltX (ACE4RL_12375), gltX (ACE4RL_15040).
Step 2: L-Glutamyl-tRNA(Glu) => (S)-4-Amino-5-oxopentanoate. Reaction R04109. No gene is listed for this step.
Step 3: (S)-4-Amino-5-oxopentanoate => 5-Aminolevulinate. Reaction R02272. No gene is listed for this step.
Step 4: 5-Aminolevulinate => Porphobilinogen. 2 5-Aminolevulinate <=> Porphobilinogen + 2 H2O (R00036, EC 4.2.1.24). Catalysed by porphobilinogen synthase: hemB (ACE4RL_13870).
Step 5: Porphobilinogen => Hydroxymethylbilane. 4 Porphobilinogen + H2O <=> Hydroxymethylbilane + 4 Ammonia (R00084, EC 2.5.1.61). Catalysed by hydroxymethylbilane synthase: hemC (ACE4RL_04005).
Step 6: Hydroxymethylbilane => Uroporphyrinogen III. Hydroxymethylbilane <=> Uroporphyrinogen III + H2O (R03165, EC 4.2.1.75). Catalysed by uroporphyrinogen-III synthase: ACE4RL_04000.
Step 7: Uroporphyrinogen III => Coproporphyrinogen III. Uroporphyrinogen III <=> Coproporphyrinogen III + 4 CO2 (R03197, EC 4.1.1.37). Catalysed by uroporphyrinogen decarboxylase: hemE (ACE4RL_02565).
Step 8: Coproporphyrinogen III => Protoporphyrinogen IX. Coproporphyrinogen III + Oxygen <=> Protoporphyrinogen IX + 2 CO2 + 2 H2O (R03220, EC 1.3.3.3). Catalysed by coproporphyrinogen III oxidase: hemF (ACE4RL_07960).
Step 9: Protoporphyrinogen IX => Protoporphyrin. Protoporphyrinogen IX + 3 Acceptor <=> Protoporphyrin + 3 Reduced acceptor (R12605, EC 1.3.99.-). Catalysed by protoporphyrinogen IX oxidase: hemJ (ACE4RL_02570), ACE4RL_17400.
Step 10: Protoporphyrin => Heme. Protoporphyrin + Fe2+ <=> Heme + 2 H+ (R00310, EC 4.98.1.1). Catalysed by protoporphyrin/coproporphyrin ferrochelatase: hemH (ACE4RL_08190).

Reaction sequence 12:
Step 1: L-Glutamine => Carbamoyl phosphate. 2 ATP + L-Glutamine + HCO3- + H2O <=> 2 ADP + Orthophosphate + L-Glutamate + Carbamoyl phosphate (R00575, EC 6.3.5.5). Catalysed by carbamoyl-phosphate synthase large subunit: carB (ACE4RL_08405); carbamoyl-phosphate synthase small subunit: carA (ACE4RL_08570).
Step 2: Carbamoyl phosphate => N-Carbamoyl-L-aspartate. Carbamoyl phosphate + L-Aspartate <=> Orthophosphate + N-Carbamoyl-L-aspartate (R01397, EC 2.1.3.2). Catalysed by aspartate carbamoyltransferase catalytic subunit: ACE4RL_11935.
Step 3: N-Carbamoyl-L-aspartate => (S)-Dihydroorotate. (S)-Dihydroorotate + H2O <=> N-Carbamoyl-L-aspartate (R01993, EC 3.5.2.3). Catalysed by dihydroorotase: ACE4RL_06425, ACE4RL_11930, ACE4RL_16210.
Step 4: (S)-Dihydroorotate => Orotate. (S)-Dihydroorotate + Quinone <=> Orotate + Hydroquinone (R01868, EC 1.3.5.2). Catalysed by dihydroorotate dehydrogenase: ACE4RL_17840.
Step 5: Orotate + 5-Phospho-alpha-D-ribose 1-diphosphate => Orotidine 5'-phosphate. Orotidine 5'-phosphate + Diphosphate <=> Orotate + 5-Phospho-alpha-D-ribose 1-diphosphate (R01870, EC 2.4.2.10). Catalysed by orotate phosphoribosyltransferase: pyrE (ACE4RL_13925).
Step 6: Orotidine 5'-phosphate => UMP. Orotidine 5'-phosphate <=> UMP + CO2 (R00965, EC 4.1.1.23). Catalysed by orotidine-5'-phosphate decarboxylase: pyrF (ACE4RL_02410).

Reaction sequence 13 (genes listed for only part of it):
Step 1: Malonyl-[acyl-carrier protein] => Malonyl-[acp] methyl ester. Reaction R09543. No gene is listed for this step.
Step 2: Malonyl-[acp] methyl ester => 3-Ketoglutaryl-[acp] methyl ester. Malonyl-[acp] methyl ester + Malonyl-[acyl-carrier protein] <=> 3-Ketoglutaryl-[acp] methyl ester + CO2 + Acyl-carrier protein (R10115, EC 2.3.1.179, 2.3.1.41). Catalysed by 3-oxoacyl-[acyl-carrier-protein] synthase I: fabB (ACE4RL_01525); 3-oxoacyl-[acyl-carrier-protein] synthase II: fabF (ACE4RL_14210).
Step 3: 3-Ketoglutaryl-[acp] methyl ester => 3-Hydroxyglutaryl-[acp] methyl ester. 3-Ketoglutaryl-[acp] methyl ester + NADPH + H+ <=> 3-Hydroxyglutaryl-[acp] methyl ester + NADP+ (R10116, EC 1.1.1.100). Catalysed by 3-oxoacyl-[acyl-carrier protein] reductase: ACE4RL_06280, ACE4RL_06405, fabG (ACE4RL_14220), ACE4RL_15900.
Step 4: 3-Hydroxyglutaryl-[acp] methyl ester => Enoylglutaryl-[acp] methyl ester. 3-Hydroxyglutaryl-[acp] methyl ester <=> Enoylglutaryl-[acp] methyl ester + H2O (R10117, EC 4.2.1.59). Catalysed by 3-hydroxyacyl-[acyl-carrier-protein] dehydratase: fabZ (ACE4RL_12395).
Step 5: Enoylglutaryl-[acp] methyl ester => Glutaryl-[acp] methyl ester. Reaction R10118. No gene is listed for this step.
Step 6: Glutaryl-[acp] methyl ester => 3-Ketopimeloyl-[acp] methyl ester. Glutaryl-[acp] methyl ester + Malonyl-[acyl-carrier protein] <=> 3-Ketopimeloyl-[acp] methyl ester + CO2 + Acyl-carrier protein (R10119, EC 2.3.1.179, 2.3.1.41). Catalysed by 3-oxoacyl-[acyl-carrier-protein] synthase I: fabB; 3-oxoacyl-[acyl-carrier-protein] synthase II: fabF.
Step 7: 3-Ketopimeloyl-[acp] methyl ester => 3-Hydroxypimeloyl-[acp] methyl ester. 3-Ketopimeloyl-[acp] methyl ester + NADPH + H+ <=> 3-Hydroxypimeloyl-[acp] methyl ester + NADP+ (R10120, EC 1.1.1.100). Catalysed by 3-oxoacyl-[acyl-carrier protein] reductase: ACE4RL_06280, ACE4RL_06405, fabG, ACE4RL_15900.
Step 8: 3-Hydroxypimeloyl-[acp] methyl ester => Enoylpimeloyl-[acp] methyl ester. 3-Hydroxypimeloyl-[acp] methyl ester <=> Enoylpimeloyl-[acp] methyl ester + H2O (R10121, EC 4.2.1.59). Catalysed by 3-hydroxyacyl-[acyl-carrier-protein] dehydratase: fabZ.
Step 9: Enoylpimeloyl-[acp] methyl ester => Pimeloyl-[acyl-carrier protein] methyl ester. Reaction R10122. No gene is listed for this step.
Step 10: Pimeloyl-[acyl-carrier protein] methyl ester => Pimeloyl-[acyl-carrier protein]. Reaction R09725. No gene is listed for this step.

Reaction sequence 14 (genes listed for only part of it):
Step 1: Chorismate <=> 4-Hydroxybenzoate. Reaction R01302. No gene is listed for this step.
Step 2: 4-Hydroxybenzoate + all-trans-Polyprenyl diphosphate => 4-Hydroxy-3-polyprenylbenzoate. all-trans-Polyprenyl diphosphate + 4-Hydroxybenzoate <=> 4-Hydroxy-3-polyprenylbenzoate + Diphosphate (R05000, EC 2.5.1.39). Catalysed by 4-hydroxybenzoate polyprenyltransferase: ubiA (ACE4RL_16600).
Step 3: 4-Hydroxy-3-polyprenylbenzoate => 2-Polyprenylphenol. Reaction R04985. No gene is listed for this step.
Step 4: 2-Polyprenylphenol => 2-Polyprenyl-6-hydroxyphenol. Reaction R08768. No gene is listed for this step.
Step 5: 2-Polyprenyl-6-hydroxyphenol => 2-Polyprenyl-6-methoxyphenol. 2-Polyprenyl-6-hydroxyphenol + S-Adenosyl-L-methionine <=> 2-Polyprenyl-6-methoxyphenol + S-Adenosyl-L-homocysteine (R08769, EC 2.1.1.222). Catalysed by 2-polyprenyl-6-hydroxyphenyl methylase / 3-demethylubiquinone-9 3-methyltransferase: ubiG (ACE4RL_04380).
Step 6: 2-Polyprenyl-6-methoxyphenol => 2-Methoxy-6-all-trans-polyprenyl-1,4-benzoquinol. 2-Polyprenyl-6-methoxyphenol + Oxygen <=> 2-Methoxy-6-all-trans-polyprenyl-1,4-benzoquinol + H2O (R12658, EC 1.14.13.-). Catalysed by 2-octaprenyl-6-methoxyphenol hydroxylase: ACE4RL_01675, ACE4RL_11555.
Step 7: 2-Methoxy-6-all-trans-polyprenyl-1,4-benzoquinol => 5-Methoxy-2-methyl-3-(all-trans-polyprenyl)benzene-1,4-diol. S-Adenosyl-L-methionine + 2-Methoxy-6-all-trans-polyprenyl-1,4-benzoquinol <=> S-Adenosyl-L-homocysteine + 5-Methoxy-2-methyl-3-(all-trans-polyprenyl)benzene-1,4-diol (R09737, EC 2.1.1.201). Catalysed by demethylmenaquinone methyltransferase / 2-methoxy-6-polyprenyl-1,4-benzoquinol methylase: ubiE (ACE4RL_01485).
Step 8: 5-Methoxy-2-methyl-3-(all-trans-polyprenyl)benzene-1,4-diol => 3-Demethylubiquinol. Reaction R12067. No gene is listed for this step.
Step 9: 3-Demethylubiquinol => Ubiquinol. S-Adenosyl-L-methionine + 3-Demethylubiquinol <=> S-Adenosyl-L-homocysteine + Ubiquinol (R12657, EC 2.1.1.64). Catalysed by 2-polyprenyl-6-hydroxyphenyl methylase / 3-demethylubiquinone-9 3-methyltransferase: ubiG.

Reaction sequence 15 (genes listed for only part of it):
Step 1: D-Erythrose 4-phosphate <=> 4-Phospho-D-erythronate. Reaction R01825. No gene is listed for this step.
Step 2: 4-Phospho-D-erythronate <=> 2-Oxo-3-hydroxy-4-phosphobutanoate. Reaction R04210. No gene is listed for this step.
Step 3: 2-Oxo-3-hydroxy-4-phosphobutanoate <=> O-Phospho-4-hydroxy-L-threonine. O-Phospho-4-hydroxy-L-threonine + 2-Oxoglutarate <=> 2-Oxo-3-hydroxy-4-phosphobutanoate + L-Glutamate (R05085, EC 2.6.1.52). Catalysed by phosphoserine aminotransferase: ACE4RL_05505.
Step 4: O-Phospho-4-hydroxy-L-threonine => 2-Amino-3-oxo-4-phosphonooxybutyrate. O-Phospho-4-hydroxy-L-threonine + NAD+ <=> 2-Amino-3-oxo-4-phosphonooxybutyrate + NADH + H+ (R05681, EC 1.1.1.262). Catalysed by 4-hydroxythreonine-4-phosphate dehydrogenase: pdxA (ACE4RL_14180).
Step 5: 2-Amino-3-oxo-4-phosphonooxybutyrate => 3-Amino-2-oxopropyl phosphate. 2-Amino-3-oxo-4-phosphonooxybutyrate <=> 3-Amino-2-oxopropyl phosphate + CO2 (R07406, EC 1.1.1.262). Catalysed by 4-hydroxythreonine-4-phosphate dehydrogenase: pdxA.
Step 6: 3-Amino-2-oxopropyl phosphate => Pyridoxine phosphate. 3-Amino-2-oxopropyl phosphate + 1-Deoxy-D-xylulose 5-phosphate <=> Pyridoxine phosphate + Orthophosphate + 2 H2O (R05838, EC 2.6.99.2). Catalysed by pyridoxine 5-phosphate synthase: ACE4RL_09350.
Step 7: Pyridoxine phosphate => Pyridoxal phosphate. Pyridoxine phosphate + Oxygen <=> Hydrogen peroxide + Pyridoxal phosphate (R00278, EC 1.4.3.5). Catalysed by pyridoxamine 5'-phosphate oxidase: pdxH (ACE4RL_17080).

Reaction sequence 16 (genes listed for only part of it):
Step 1: L-Valine <=> 3-Methyl-2-oxobutanoic acid. L-Valine + 2-Oxoglutarate <=> 3-Methyl-2-oxobutanoic acid + L-Glutamate (R01214, EC 2.6.1.42). Catalysed by branched-chain amino acid aminotransferase: ACE4RL_08110.
Step 2: 3-Methyl-2-oxobutanoic acid => 2-Dehydropantoate. 5,10-Methylenetetrahydrofolate + 3-Methyl-2-oxobutanoic acid + H2O <=> Tetrahydrofolate + 2-Dehydropantoate (R01226, EC 2.1.2.11). Catalysed by 3-methyl-2-oxobutanoate hydroxymethyltransferase: panB (ACE4RL_03350).
Step 3: 2-Dehydropantoate => (R)-Pantoate. (R)-Pantoate + NADP+ <=> 2-Dehydropantoate + NADPH + H+ (R02472, EC 1.1.1.169). Catalysed by 2-dehydropantoate 2-reductase: ACE4RL_07720.
Step 4: New starting compound: L-Aspartate => beta-Alanine. Reaction R00489. No gene is listed for this step.
Step 5: (R)-Pantoate + beta-Alanine => Pantothenate. ATP + (R)-Pantoate + beta-Alanine <=> AMP + Diphosphate + Pantothenate (R02473, EC 6.3.2.1). Catalysed by pantoate--beta-alanine ligase: panC (ACE4RL_03360).

Reaction sequence 17 (genes listed for only part of it):
Step 1: Tetrahydrofolate => 5,10-Methylenetetrahydrofolate. 5,10-Methylenetetrahydrofolate + Glycine + H2O <=> Tetrahydrofolate + L-Serine (R00945, EC 2.1.2.1). Catalysed by glycine hydroxymethyltransferase: glyA (ACE4RL_13835).
Step 2: 5,10-Methylenetetrahydrofolate <=> 5,10-Methenyltetrahydrofolate. 5,10-Methylenetetrahydrofolate + NADP+ <=> 5,10-Methenyltetrahydrofolate + NADPH (R01220, EC 1.5.1.5). Catalysed by methylenetetrahydrofolate dehydrogenase (NADP+) / methenyltetrahydrofolate cyclohydrolase: folD (ACE4RL_12245).
Step 3: 5,10-Methenyltetrahydrofolate <=> 10-Formyltetrahydrofolate. 5,10-Methenyltetrahydrofolate + H2O <=> 10-Formyltetrahydrofolate + H+ (R01655, EC 3.5.4.9). Catalysed by methylenetetrahydrofolate dehydrogenase (NADP+) / methenyltetrahydrofolate cyclohydrolase: folD.
Step 4: 10-Formyltetrahydrofolate => Tetrahydrofolate. Reaction R00943. No gene is listed for this step.

Further reactions:
* 5-Amino-6-(1-D-ribitylamino)uracil + L-3,4-Dihydroxybutan-2-one 4-phosphate => 6,7-Dimethyl-8-(D-ribityl)lumazine. 5-Amino-6-(1-D-ribitylamino)uracil + L-3,4-Dihydroxybutan-2-one 4-phosphate <=> 6,7-Dimethyl-8-(D-ribityl)lumazine + 2 H2O + Orthophosphate (R04457, EC 2.5.1.78). Catalysed by 6,7-dimethyl-8-ribityllumazine synthase: ribH (ACE4RL_13825).
* Riboflavin => FMN. ATP + Riboflavin <=> ADP + FMN (R00549, EC 2.7.1.26). Catalysed by riboflavin kinase / FMN adenylyltransferase: ACE4RL_16840.
* FMN => FAD. ATP + FMN <=> Diphosphate + FAD (R00161, EC 2.7.7.2). Catalysed by riboflavin kinase / FMN adenylyltransferase: ACE4RL_16840.
* 4-Amino-5-hydroxymethyl-2-methylpyrimidine diphosphate + 2-(2-Carboxy-4-methylthiazol-5-yl)ethyl phosphate => Thiamin monophosphate. 4-Amino-5-hydroxymethyl-2-methylpyrimidine diphosphate + 2-(2-Carboxy-4-methylthiazol-5-yl)ethyl phosphate <=> Thiamin monophosphate + Diphosphate + CO2 (R10712, EC 2.5.1.3). Catalysed by thiamine-phosphate pyrophosphorylase: ACE4RL_05935.
* Demethylmenaquinol => Menaquinol. Demethylmenaquinol + S-Adenosyl-L-methionine <=> Menaquinol + S-Adenosyl-L-homocysteine (R09736, EC 2.1.1.163). Catalysed by demethylmenaquinone methyltransferase / 2-methoxy-6-polyprenyl-1,4-benzoquinol methylase: ubiE.
* Coproporphyrin III => Fe-coproporphyrin III. Fe-coproporphyrin III + 2 H+ <=> Coproporphyrin III + Fe2+ (R11329, EC 4.99.1.9). Catalysed by protoporphyrin/coproporphyrin ferrochelatase: hemH.
* Glycine => 5-Aminolevulinate. Succinyl-CoA + Glycine <=> 5-Aminolevulinate + CoA + CO2 (R00830, EC 2.3.1.37). Catalysed by 5-aminolevulinate synthase: hemA (ACE4RL_17485).
* Sirohydrochlorin => Siroheme. Siroheme + 2 H+ <=> Fe2+ + Sirohydrochlorin (R02864, EC 4.99.1.4). Catalysed by uroporphyrin-III C-methyltransferase / precorrin-2 dehydrogenase / sirohydrochlorin ferrochelatase: cysG.
* 7,8-Dihydroneopterin => 6-(Hydroxymethyl)-7,8-dihydropterin. 7,8-Dihydroneopterin <=> Glycolaldehyde + 6-(Hydroxymethyl)-7,8-dihydropterin (R03504, EC 4.1.2.25). Catalysed by 7,8-dihydroneopterin aldolase/epimerase/oxygenase: folB (ACE4RL_11290).
* 6-(Hydroxymethyl)-7,8-dihydropterin => Dihydropteroate. 6-(Hydroxymethyl)-7,8-dihydropterin + 4-Aminobenzoate <=> Dihydropteroate + H2O (R03066, EC 2.5.1.15). Catalysed by dihydropteroate synthase: folP (ACE4RL_11295).
* 6-Hydroxymethyl-7,8-dihydropterin diphosphate => Dihydropteroate. 6-Hydroxymethyl-7,8-dihydropterin diphosphate + 4-Aminobenzoate <=> Diphosphate + Dihydropteroate (R03067, EC 2.5.1.15). Catalysed by dihydropteroate synthase: folP.
* Dihydropteroate => Dihydrofolate. ATP + Dihydropteroate + L-Glutamate <=> ADP + Orthophosphate + Dihydrofolate (R02237, EC 6.3.2.12, 6.3.2.17). Catalysed by dihydrofolate synthase / folylpolyglutamate synthase: ACE4RL_01980.
* Dihydrofolate <=> Tetrahydrofolate. Tetrahydrofolate + NAD+ <=> Dihydrofolate + NADH + H+ (R00936, EC 1.5.1.3). Catalysed by dihydrofolate reductase: ACE4RL_09285.
* Dihydrofolate <=> Tetrahydrofolate. Tetrahydrofolate + NADP+ <=> Dihydrofolate + NADPH + H+ (R00939, EC 1.5.1.3). Catalysed by dihydrofolate reductase: ACE4RL_09285.
* D-Glucose 1-phosphate => UDP-glucose. UTP + D-Glucose 1-phosphate <=> Diphosphate + UDP-glucose (R00289, EC 2.7.7.9). Catalysed by UTP--glucose-1-phosphate uridylyltransferase: galU (ACE4RL_02305), galU (ACE4RL_10430), galU (ACE4RL_10545).
* UDP-glucose => UDP-glucuronate. UDP-glucose + H2O + 2 NAD+ <=> UDP-glucuronate + 2 NADH + 2 H+ (R00286, EC 1.1.1.22). Catalysed by UDPglucose 6-dehydrogenase: ACE4RL_00580, ACE4RL_10350.
* L-Gulonate => L-Gulono-1,4-lactone. L-Gulono-1,4-lactone + H2O <=> L-Gulonate (R02933, EC 3.1.1.17). Catalysed by gluconolactonase: ACE4RL_17425.
* Thiamine => Thiamin diphosphate. ATP + Thiamine <=> AMP + Thiamin diphosphate (R00619, EC 2.7.6.2). Catalysed by thiamine pyrophosphokinase: ACE4RL_05465.
* 3-Aminopropanal => beta-Alanine. 3-Aminopropanal + NAD+ + H2O <=> beta-Alanine + NADH + H+ (R00904, EC 1.2.1.3). Catalysed by aldehyde dehydrogenase (NAD+): ACE4RL_17725.
* Chorismate => 4-Amino-4-deoxychorismate. Chorismate + L-Glutamine <=> 4-Amino-4-deoxychorismate + L-Glutamate (R01716, EC 2.6.1.85). Catalysed by para-aminobenzoate synthetase / 4-amino-4-deoxychorismate lyase: pabB (ACE4RL_02365).
* 4-Amino-4-deoxychorismate => 4-Aminobenzoate. 4-Amino-4-deoxychorismate <=> 4-Aminobenzoate + Pyruvate (R05553, EC 4.1.3.38). Catalysed by para-aminobenzoate synthetase / 4-amino-4-deoxychorismate lyase: pabB.
* Phylloquinone => Phylloquinol. Phylloquinone + NADH + H+ <=> Phylloquinol + NAD+ (R03816, EC 1.6.5.2). Catalysed by NAD(P)H dehydrogenase (quinone): wrbA (ACE4RL_18235).
* Heme => Heme O. Heme + H2O + trans,trans-Farnesyl diphosphate <=> Heme O + Diphosphate (R07411, EC 2.5.1.141). Catalysed by heme o synthase: ACE4RL_16530.
* Heme O => Heme A. Heme O + H2O + 2 Acceptor <=> Heme A + 2 Reduced acceptor (R07412, EC 1.17.99.9). Catalysed by heme a synthase: ACE4RL_13660.
* GTP => 7,8-Dihydroneopterin 3'-triphosphate. GTP + H2O <=> 7,8-Dihydroneopterin 3'-triphosphate + Formate (R00424, EC 3.5.4.16). Catalysed by GTP cyclohydrolase IA: folE (ACE4RL_10315).
* 4-Methyl-5-(2-phosphooxyethyl)thiazole + 4-Amino-5-hydroxymethyl-2-methylpyrimidine diphosphate => Thiamin monophosphate. 4-Amino-5-hydroxymethyl-2-methylpyrimidine diphosphate + 4-Methyl-5-(2-phosphooxyethyl)thiazole <=> Diphosphate + Thiamin monophosphate (R03223, EC 2.5.1.3). Catalysed by thiamine-phosphate pyrophosphorylase: ACE4RL_05935.
* Menaquinone => Menaquinol. Menaquinone + H+ + NADH <=> Menaquinol + NAD+ (R02964, EC 1.6.5.2). Catalysed by NAD(P)H dehydrogenase (quinone): wrbA.
* NAD+ => NADP+. ATP + NAD+ <=> ADP + NADP+ (R00104, EC 2.7.1.23). Catalysed by NAD+ kinase: ACE4RL_10425.
* Dihydrofolate <=> Folate. Dihydrofolate + NAD+ <=> Folate + NADH + H+ (R02235, EC 1.5.1.3). Catalysed by dihydrofolate reductase: ACE4RL_09285.
* Folate => Tetrahydrofolate. Tetrahydrofolate + 2 NAD+ <=> Folate + 2 NADH + 2 H+ (R00937, EC 1.5.1.3). Catalysed by dihydrofolate reductase: ACE4RL_09285.
* Tetrahydrofolate <=> THF-L-glutamate. ATP + Tetrahydrofolate + L-Glutamate <=> ADP + Orthophosphate + THF-L-glutamate (R00942, EC 6.3.2.17). Catalysed by dihydrofolate synthase / folylpolyglutamate synthase: ACE4RL_01980.
* Folate => Tetrahydrofolate. Tetrahydrofolate + 2 NADP+ <=> Folate + 2 NADPH + 2 H+ (R00940, EC 1.5.1.3). Catalysed by dihydrofolate reductase: ACE4RL_09285.
* Dihydrofolate <=> Folate. Dihydrofolate + NADP+ <=> Folate + NADPH + H+ (R02236, EC 1.5.1.3). Catalysed by dihydrofolate reductase: ACE4RL_09285.
* UDP-glucuronate <=> UDP-D-galacturonate (R01385, EC 5.1.3.6). Catalysed by UDP-glucuronate 4-epimerase: ACE4RL_10355.
* Enzyme N6-(dihydrolipoyl)lysine <=> Enzyme N6-(lipoyl)lysine. Enzyme N6-(dihydrolipoyl)lysine + NAD+ <=> Enzyme N6-(lipoyl)lysine + NADH + H+ (R07618, EC 1.8.1.4). Catalysed by dihydrolipoyl dehydrogenase: lpdA (ACE4RL_07440), lpdA (ACE4RL_12115).
* L-Methionine => S-Adenosyl-L-methionine. Orthophosphate + Diphosphate + S-Adenosyl-L-methionine <=> ATP + L-Methionine + H2O (R00177, EC 2.5.1.6). Catalysed by S-adenosylmethionine synthetase: metK (ACE4RL_01875).
* Nicotinamide => Nicotinate. Nicotinamide + H2O <=> Nicotinate + Ammonia (R01268, EC 3.5.1.19). Catalysed by nicotinamidase/pyrazinamidase: pncA (ACE4RL_02360).
* Nicotinate => Nicotinate D-ribonucleotide. Nicotinate D-ribonucleotide + Diphosphate + ADP + Orthophosphate <=> Nicotinate + 5-Phospho-alpha-D-ribose 1-diphosphate + ATP + H2O + H+ (R01724, EC 6.3.4.21). Catalysed by nicotinate phosphoribosyltransferase: pncB (ACE4RL_02075).
* Cob(I)alamin => Cobamide coenzyme. ATP + Cob(I)alamin <=> Triphosphate + Cobamide coenzyme (R01492, EC 2.5.1.17). Catalysed by cob(I)alamin adenosyltransferase: ACE4RL_03810; cob(I)alamin adenosyltransferase: cobO.
* L-Cysteine => [Enzyme]-S-sulfanylcysteine. [Enzyme]-cysteine + L-Cysteine <=> [Enzyme]-S-sulfanylcysteine + L-Alanine (R07460, EC 2.8.1.7). Catalysed by cysteine desulfurase: ACE4RL_12695.
* 7,8-Dihydrobiopterin => Tetrahydrobiopterin. Tetrahydrobiopterin + NADP+ <=> 7,8-Dihydrobiopterin + NADPH + H+ (R11765, EC 1.5.1.3). Catalysed by dihydrofolate reductase: ACE4RL_09285.
* THF-polyglutamate <=> THF-polyglutamate. ATP + THF-polyglutamate(n) + L-Glutamate <=> ADP + Orthophosphate + THF-polyglutamate(n+1) (R04241, EC 6.3.2.17). Catalysed by dihydrofolate synthase / folylpolyglutamate synthase: ACE4RL_01980.

Other genes on the map:
* folK (ACE4RL_11285): (GenBank) 2-amino-4-hydroxy-6-hydroxymethyldihydropteridine diphosphokinase [K00950; EC 2.7.6.3]

Name of this pathway: Biosynthesis of cofactors - Devosia polycyclovorans
KEGG pathway dpv01240
Class: Pathway map

Modules complete in this genome:
* Adenine ribonucleotide biosynthesis, IMP => ADP,ATP (M00049)
* Pyrimidine ribonucleotide biosynthesis, UMP => UDP/UTP,CDP/CTP (M00052)
* NAD biosynthesis, aspartate => quinolinate => NAD (M00115)
* Glutathione biosynthesis, glutamate => glutathione (M00118)
* Coenzyme A biosynthesis, pantothenate => CoA (M00120)
* Lipoic acid biosynthesis, plants and bacteria, octanoyl-ACP => dihydrolipoyl-E2/H (M00881)
* Molybdenum cofactor biosynthesis, GTP => molybdenum cofactor (M00880)
* Cobalamin biosynthesis, aerobic, uroporphyrinogen III => precorrin 2 => cobyrinate a,c-diamide (M00925)
